blankName (saracardoso/Metabolic_Models): Fatty acid oxidation (part 1 of 3)
Organism: Homo sapiens
455 reactions and 65 genes.

reaction | equation | compartment | EC | gene rule | PMID
Transport into the Mitochondria (Carnitine) | ocosatetraenoylcarnitine [cytosol] -> ocosatetraenoylcarnitine [mitochondria] | several | - | SLC25A20 | - Closed in the default model.
Aldehyde Dehydrogenase (Pristanal, NAD) | H2O + NAD+ + 2(S)-pristanal -> 2 H+ + NADH + pristanic acid | cytosol | - | ALDH3A2 | 11591435, 8528251
Fatty-Acid- Coenzyme A Ligase | ATP + CoA + pristanic acid -> AMP + PPi + Pristanoyl Coenzyme A | cytosol | 6.2.1.3 | SLC27A2 | 11591435
Transport into the Mitochondria (Carnitine) | eicosanoylcarnitine [cytosol] -> eicosanoylcarnitine [mitochondria] | several | - | SLC25A20 | - Closed in the default model.
C160 Transport into the Mitochondria | L-palmitoylcarnitine [cytosol] <-> L-palmitoylcarnitine [mitochondria] | several | - | SLC25A20 | 14598172
C161 Transport into the Mitochondria | palmitoleoyl-carnitine [cytosol] <-> palmitoleoyl-carnitine [mitochondria] | several | 2.3.1.21 | SLC25A20 | -
C180 Transport into the Mitochondria | stearoylcarnitine [cytosol] -> stearoylcarnitine [mitochondria] | several | - | SLC25A20 | 14598172 Closed in the default model.
Arachidonic Acid Transport into the Mitochondria | arachidonyl-carnitine [cytosol] <-> arachidonyl-carnitine [mitochondria] | several | - | SLC25A20 | 14598172
C226 Transport into the Mitochondria | docosahexaenoylcarnitine [cytosol] -> docosahexaenoylcarnitine [mitochondria] | several | - | - | 14598172 Closed in the default model.
Transport into the Mitochondria (Carnitine) | (7Z,10Z,13Z,16Z,19Z)-docosapentaenoylcarnitine [cytosol] -> (7Z,10Z,13Z,16Z,19Z)-docosapentaenoylcarnitine [mitochondria] | several | - | SLC25A20 | - Closed in the default model.
Transport into the Mitochondria (Carnitine) | (4Z,7Z,10Z,13Z,16Z)-docosapentaenoylcarnitine [cytosol] -> (4Z,7Z,10Z,13Z,16Z)-docosapentaenoylcarnitine [mitochondria] | several | 3.5.4.12 | SLC25A20 | - Closed in the default model.
Transport into the Mitochondria (Carnitine) | eicosatrienoylcarnitine [cytosol] -> eicosatrienoylcarnitine [mitochondria] | several | - | SLC25A20 | - Closed in the default model.
Transport of 2, 6 Dimethylheptanoyl Carnitine, Mitochondrial | 2,6-dimethylheptanoyl-carnitine [cytosol] -> 2,6-dimethylheptanoyl-carnitine [mitochondria] | several | 2.5.1.1 | - | - Closed in the default model.
4, 8 Dimethylnonanoyl Carnitine Transport, Mitochondrial | 4,8-dimethylnonanoylcarnitine [cytosol] -> 4,8-dimethylnonanoylcarnitine [mitochondria] | several | 2.3.1.21 | - | 9299016, 9819701 Closed in the default model.
Transport of 8Z,11Z,14Z,17Z-Eicosatetraenoylcarnitine, Mitochondrial | (8Z,11Z,14Z,17Z)-eicosatetraenoylcarnitine [cytosol] -> (8Z,11Z,14Z,17Z)-eicosatetraenoylcarnitine [mitochondria] | several | - | SLC25A20 | - Closed in the default model.
Fatty-Acid- Coenzyme A Ligase | ATP + CoA + elaidate <-> (2E)-octadecenoyl-CoA + AMP + PPi | cytosol | 6.2.1.3 | ACSL1 | 15292367
Carnitine O-Palmitoyltransferase | (2E)-octadecenoyl-CoA + L-carnitine -> (9E)-octadecenoylcarnitine + CoA | cytosol | 2.3.1.21 | CPT1A or CPT1C or CPT1B | - Closed in the default model.
Transport of (9E)-Octadecenoylcarnitine, Mitochondrial | (9E)-octadecenoylcarnitine [cytosol] -> (9E)-octadecenoylcarnitine [mitochondria] | several | 2.3.1.21 | SLC25A20 | - Closed in the default model.
Carnitine Transferase | (9E)-octadecenoylcarnitine + CoA <-> (2E)-octadecenoyl-CoA + L-carnitine | mitochondria | 2.6.1.1 | CPT2 | -
Beta Oxidation Fatty Acid | (2E)-octadecenoyl-CoA + 5 CoA + 4 FAD + 5 H2O + 5 NAD+ -> 5 acetyl-CoA + 4 FADH2 + 5 H+ + 5 NADH + octanoyl-CoA | mitochondria | 4.2.1.74 | ACADM or ACADS | -
Acetyl Coenzyme A C-Acyltransferase | CoA + 3-Oxo-Cis-8-Tetradecenoyl Coenzyme A <-> acetyl-CoA + Cis-6-Dodecenoyl Coenzyme A | mitochondria | 2.3.1.16 | HADHA or HADHB or ACAA2 | 10407780, 7775433
Acyl Coenzyme A Oxidase | O2 + Cis-6-Dodecenoyl Coenzyme A -> H2O2 + trans,cis-lauro-2,6-dienoyl-CoA | mitochondria | 1.3.3.6 | ACOX1 | 11356164, 7775433
Beta Oxidation of Med/Long Chain Fatty Acid | 3 CoA + 3 FAD + 3 H2O + 3 NAD+ + octanoyl-CoA -> 4 acetyl-CoA + 3 FADH2 + 3 H+ + 3 NADH | mitochondria | 1.3.99.3 | ACADM or ACADS | 2565344, 3035565
Trans-Oct-2-Enoyl Coenzyme A Reductase | NADP+ + octanoyl-CoA <-> (2E)-octenoyl-CoA + H+ + NADPH | mitochondria | 1.3.1.38 | PECR or MECR | 12654921
Acyl-CoA Oxidase | octanoyl-CoA + ubiquinone -> (2E)-octenoyl-CoA + ubiquinol | mitochondria | 1.3.3.6 | ACOX3 or ACOX1 | 17603022, 1774065, 3597357, 6240978, 7876265
Fatty Acid Beta Oxidation (C8->C6), Mitochondrial | CoA + FAD + H2O + NAD+ + octanoyl-CoA -> acetyl-CoA + FADH2 + H+ + hexanoyl-CoA + NADH | mitochondria | - | ACADM and ECHS1 and HADH and ACAA2 | 20195903, 20490924, 17143551
Trans-Hex-2-Enoyl Coenzyme A Reductase | (2E)-hexenoyl-CoA + H+ + NADPH <-> hexanoyl-CoA + NADP+ | mitochondria | 1.3.1.38 | PECR or MECR | 12654921
Acyl-CoA Oxidase | hexanoyl-CoA + ubiquinone -> (2E)-hexenoyl-CoA + ubiquinol | mitochondria | 1.3.3.6 | ACOX3 or ACOX1 | 17603022, 1774065, 3597357, 6240978, 7876265
Fatty Acid Beta Oxidation (C6:1->C4:0), Mitochondrial | (2E)-hexenoyl-CoA + CoA + H2O + NAD+ -> acetyl-CoA + butyryl-CoA + H+ + NADH | mitochondria | - | ECHS1 and HADH and ACAA2 | 20195903, 20490924, 17143551
Fatty Acid Beta Oxidation (C4->C2), Mitochondrial | butyryl-CoA + CoA + FAD + H2O + NAD+ -> 2 acetyl-CoA + FADH2 + H+ + NADH | mitochondria | - | ACADS and ECHS1 and HADH and ACAA2 | 20195903, 20490924, 17143551
Fatty Acid Beta Oxidation (C6->C4), Mitochondrial | CoA + FAD + H2O + hexanoyl-CoA + NAD+ -> acetyl-CoA + butyryl-CoA + FADH2 + H+ + NADH | mitochondria | - | ACADM and ECHS1 and HADH and ACAA2 | 20195903, 20490924, 17143551
Acyl-Coenzyme A Hydrolase, Mitochondrial | H2O + hexanoyl-CoA -> CoA + H+ + Hexanoate (N-C6:0) | mitochondria | - | - | - Closed in the default model.
C161 Transport into the Mitochondria | CoA + hexadecenoylcarnitine(9) <-> (2E)-hexadecenoyl-CoA + L-carnitine | mitochondria | 2.3.1.21 | CPT2 | -
Beta Oxidation Fatty Acid | (2E)-hexadecenoyl-CoA + 4 CoA + 3 FAD + 4 H2O + 4 NAD+ -> 4 acetyl-CoA + 3 FADH2 + 4 H+ + 4 NADH + octanoyl-CoA | mitochondria | 4.2.1.74 | ACADM or ACADS | -
Trans-Hexadec-2-Enoyl Coenzyme A Reductase | NADP+ + palmitoyl-CoA <-> (2E)-hexadecenoyl-CoA + H+ + NADPH | mitochondria | 1.3.1.38 | PECR or MECR | 12654921
Transport of Octadecenoyl Coenzyme A into Mitochondrial Matrix | CoA + octadecenoylcarnitine(5) <-> L-carnitine + oleoyl-CoA | mitochondria | 2.3.1.21 | CPT2 | 1528846, 1988962
Carnitine Transferase | CoA + Alpha-Linolenyl Carnitine <-> L-carnitine + linolenoyl-CoA | mitochondria | - | CPT2 | -
Carnitine Transferase | CoA + (9Z,12Z,15Z,18Z,21Z)-tetracosapentaenoylcarnitine <-> L-carnitine + (9Z,12Z,15Z,18Z,21Z)-tetracosapentaenoyl-CoA | mitochondria | - | CPT2 | -
Carnitine Transferase | CoA + (6Z,9Z,12Z,15Z,18Z)-tetracosapentaenoylcarnitine <-> L-carnitine + (6Z,9Z,12Z,15Z,18Z)-tetracosapentaenoyl-CoA | mitochondria | - | CPT2 | -
Carnitine Transferase | CoA + (9Z,12Z,15Z,18Z)-tetracosatetraenoylcarnitine <-> L-carnitine + (9Z,12Z,15Z,18Z)-tetracosatetraenoyl-CoA | mitochondria | 3.6.1.15 | CPT2 | -
Active Transport | L-carnitine [mitochondria] + propanoyl-CoA [cytosol] -> L-carnitine [cytosol] + propanoyl-CoA [mitochondria] | several | - | - | 12133002, 4475632, 5810070 Closed in the default model.
Carnitine O-Palmitoyltransferase | L-carnitine + (2E)-hexadecenoyl-CoA -> CoA + hexadecenoylcarnitine(9) | cytosol | 2.3.1.21 | CPT1A or CPT1C or CPT1B | - Closed in the default model.
C161 Transport into the Mitochondria | hexadecenoylcarnitine(9) [cytosol] -> hexadecenoylcarnitine(9) [mitochondria] | several | 2.3.1.21 | SLC25A20 | - Closed in the default model.
Transport of Octadecenoyl Coenzyme A into Mitochondrial Matrix | L-carnitine + oleoyl-CoA -> CoA + octadecenoylcarnitine(5) | cytosol | 2.3.1.21 | CPT1A or CPT1C or CPT1B | 1988962 Closed in the default model.
C181 Transport into the Mitochondria | octadecenoylcarnitine(5) [cytosol] -> octadecenoylcarnitine(5) [mitochondria] | several | 2.3.1.21 | SLC25A20 | 14598172 Closed in the default model.
Carnitine Octadecenoyl Transferase | CoA + octadecenoylcarnitine(5) -> L-carnitine + oleoyl-CoA | cytosol | - | - | 21749716 Closed in the default model.
Carnitine O-Palmitoyltransferase | L-carnitine + linolenoyl-CoA <-> CoA + Alpha-Linolenyl Carnitine | cytosol | 2.3.1.21 | CPT1A or CPT1C or CPT1B | -
Transport into the Mitochondria (Carnitine) | Alpha-Linolenyl Carnitine [cytosol] <-> Alpha-Linolenyl Carnitine [mitochondria] | several | - | SLC25A20 | -
Production of Decanoylcarnitine | decanoyl-CoA + L-carnitine <-> CoA + Decanoyl Carnitine | cytosol | - | CPT1A or CPT1C or CPT1B | 18767270, 18075239
Transport of Decanoyl Carnitine into Extra Cellular Space | Decanoyl Carnitine [cytosol] -> Decanoyl Carnitine [extracellular] | several | - | - | 19720082 Closed in the default model.
Production of Sebacoylcarnitine | L-carnitine + Sebacoyl Coenzyme A -> CoA + Sebacoyl Carnitine | cytosol | - | CPT1A or CPT1C or CPT1B | 20173117 Closed in the default model.
Transport of Sebacoyl Carnitine into Cytosol | Sebacoyl Carnitine [peroxisome] <-> Sebacoyl Carnitine [cytosol] | several | - | SLC25A20 | 18264800
Transport of Sebacoyl Carnitine into Extra Cellular Space | Sebacoyl Carnitine [cytosol] -> Sebacoyl Carnitine [extracellular] | several | - | - | 6959231, 3119938 Closed in the default model.
Production of 3-Ohdecanoylcarnitinec | L-carnitine + (S)-hydroxydecanoyl-CoA <-> CoA + 3-Hydroxydecanoylcarnitine | cytosol | - | CPT1A or CPT1C or CPT1B | 10657396, 15794660
Transport of 3-Hydroxydecanoyl Carnitine into Extra Cellular Space | 3-Hydroxydecanoylcarnitine [cytosol] -> 3-Hydroxydecanoylcarnitine [extracellular] | several | - | - | 19720082
Production of Dodecanoylcarnitine | lauroyl-CoA + L-carnitine -> CoA + Lauroyl Carnitine | cytosol | - | CPT1A or CPT1C or CPT1B | 12828998, 9498103, 3955080 Closed in the default model.
Transport of Lauroyl Carnitine into Extra Cellular Space | Lauroyl Carnitine [cytosol] -> Lauroyl Carnitine [extracellular] | several | - | - | 21463612, 12828998, 9498103, 20026021 Closed in the default model.
Production of 3-Ohdodecanoylcarnitinec | L-carnitine + (S)-3-hydroxydodecanoyl-CoA <-> CoA + 3-Hydroxydodecanoylcarnitine | cytosol | - | CPT1A or CPT1C or CPT1B | 10657396, 15794660
Transport of 3-Hydroxydodecanoyl Carnitine into Extra Cellular Space | 3-Hydroxydodecanoylcarnitine [cytosol] -> 3-Hydroxydodecanoylcarnitine [extracellular] | several | - | - | 15535801 Closed in the default model.
Production of Myristoylcarnitine | L-carnitine + myristoyl-CoA -> CoA + tetradecanoylcarnitine | cytosol | - | CPT1A or CPT1C or CPT1B | 19137688, 15653102, 12403251 Closed in the default model.
Production of 3-Hydroxytetradecenoyl Carnitine | L-carnitine + 3-Hydroxy Tetradecenoyl-7 Coenzyme A <-> CoA + 3-Hydroxy Tetradecenoyl-7-Carnitine | cytosol | - | CPT1A or CPT1C or CPT1B | 21281499
Excretion of 3-Hydroxy Tetradecenoyl-7-Carnitine | 3-Hydroxy Tetradecenoyl-7-Carnitine [cytosol] -> 3-Hydroxy Tetradecenoyl-7-Carnitine [extracellular] | several | - | - | 21281499 Closed in the default model.
Production of Tetradecadienoylcarnitine | L-carnitine + Tetradecadienoyl Coenzyme A -> CoA + Tetradecadienoyl Carnitine | cytosol | - | CPT1A or CPT1C or CPT1B | 11433098 Closed in the default model.
Transport of Tetradecadienoyl Carnitine into Extra Cellular Space | Tetradecadienoyl Carnitine [cytosol] -> Tetradecadienoyl Carnitine [extracellular] | several | - | - | 19720082 Closed in the default model.
Production of 3-Hydroxytetradeca Dienoyl Carnitine | L-carnitine + 3-Hydroxy Trans5,8Tetradecadienoyl Coenzyme A <-> CoA + 3-Hydroxy Trans5,8Tetradecadienoyl Carnitine | cytosol | - | CPT1A or CPT1C or CPT1B | 21281499
Excretion of 3-Hydroxy Trans5,8Tetradecadienoyl Carnitine | 3-Hydroxy Trans5,8Tetradecadienoyl Carnitine [cytosol] -> 3-Hydroxy Trans5,8Tetradecadienoyl Carnitine [extracellular] | several | - | - | 21281499 Closed in the default model.
Production of 3-Hydroxytetradecanoylcarnitine | L-carnitine + (S)-3-hydroxytetradecanoyl-CoA <-> CoA + 3-Hydroxy-Tetradecanoyl Carnitine | cytosol | - | CPT1A or CPT1C or CPT1B | 15896654
Transport of 3-Hydroxy-Tetradecanoyl Carnitine into Extra Cellular Space | 3-Hydroxy-Tetradecanoyl Carnitine [cytosol] -> 3-Hydroxy-Tetradecanoyl Carnitine [extracellular] | several | - | - | 20583174 Closed in the default model.
Production of 3-Hydroxyhexadecenoylcarnitine | L-carnitine + 3-Hydroxyhexadecenoyl Coenzyme A <-> CoA + 3-Hydroxyhexadecenoylcarnitine | cytosol | - | CPT1A or CPT1C or CPT1B | 15794660
Transport of 3-Hydroxyhexadecenoyl Carnitine into Extra Cellular Space | 3-Hydroxyhexadecenoylcarnitine [cytosol] -> 3-Hydroxyhexadecenoylcarnitine [extracellular] | several | - | - | 19720082 Closed in the default model.
Production of 3-Hydroxy Hexadecadienoyl Carnitine | L-carnitine + 3-Hydroxy Trans7,10-Hexadecadienoyl Coenzyme A <-> CoA + 3-Hydroxy Trans7,10-Hexadecadienoyl Carnitine | cytosol | - | CPT1A or CPT1C or CPT1B | 21281499
Excretion of 3-Hydroxy Trans7,10-Hexadecadienoyl Carnitine | 3-Hydroxy Trans7,10-Hexadecadienoyl Carnitine [cytosol] -> 3-Hydroxy Trans7,10-Hexadecadienoyl Carnitine [extracellular] | several | - | - | 21281499 Closed in the default model.
Production of Hexadecanedioylcarnitine | L-carnitine + Hexadecanedioyl Coenzyme A <-> CoA + Hexadecanedioic Acid Mono-L-Carnitine Ester | cytosol | - | CPT1A or CPT1C or CPT1B | 20173117
Transport of Hexadecanedioic Acid Mono-L-Carnitine Ester into Extra Cellular Space | Hexadecanedioic Acid Mono-L-Carnitine Ester [cytosol] -> Hexadecanedioic Acid Mono-L-Carnitine Ester [extracellular] | several | - | - | 2064600 Closed in the default model.
Production of 3-Hydroxyhexadecanoylcarnitinec | L-carnitine + 3-Hydroxyhexadecanoyl Coenzyme A <-> CoA + 3-Hydroxyhexadecanoylcarnitine | cytosol | - | CPT1A or CPT1C or CPT1B | 15794660
Transport of 3-Hydroxyhexadecanoyl Carnitine into Extra Cellular Space | 3-Hydroxyhexadecanoylcarnitine [cytosol] -> 3-Hydroxyhexadecanoylcarnitine [extracellular] | several | - | - | 19720082 Closed in the default model.
Production of 3-Hydroxyoctadecadienoylcarnitine | L-carnitine + 3-Hydroxyoctadecadienoyl Coenzyme A <-> CoA + 3-Hydroxyoctadecadienoylcarnitine | cytosol | - | CPT1A or CPT1C or CPT1B | 15794660
Transport of 3-Hydroxyoctadecadienoyl Carnitine into Extra Cellular Space | 3-Hydroxyoctadecadienoylcarnitine [cytosol] -> 3-Hydroxyoctadecadienoylcarnitine [extracellular] | several | - | - | - Closed in the default model.
Production of 3-Hydroxyoctadecanoylcarnitine | L-carnitine + (S)-3-Hydroxyoctadecanoyl Coenzyme A <-> CoA + 3-Hydroxyoctadecanoyl Carnitine | cytosol | - | CPT1A or CPT1C or CPT1B | 7977144
Transport of 3-Hydroxyoctadecanoyl Carnitine into Extra Cellular Space | 3-Hydroxyoctadecanoyl Carnitine [cytosol] -> 3-Hydroxyoctadecanoyl Carnitine [extracellular] | several | - | - | 19720082 Closed in the default model.
Production of 3-Hydroxybytyryl Carnitinec | L-carnitine + (R)-3-hydroxybutanoyl-CoA <-> CoA + 3-Hydroxy Butyryl Carnitine | cytosol | - | CPT1A or CPT1C or CPT1B | 17442642
Transport of 3-Hydroxy Butyryl Carnitine into Extra Cellular Space | 3-Hydroxy Butyryl Carnitine [cytosol] -> 3-Hydroxy Butyryl Carnitine [extracellular] | several | - | - | 20157782, 17347912, 11489939
Production of Isovalerylcarnitine | L-carnitine + isovaleryl-CoA <-> CoA + Isovaleryl Carnitine | cytosol | - | CPT1A or CPT1C or CPT1B | 20807522, 20591710
Transport of Isovaleryl Carnitine into the Extra Cellular Space | Isovaleryl Carnitine [cytosol] -> Isovaleryl Carnitine [extracellular] | several | - | - | 19720082 Closed in the default model.
Production of Tiglylcarnitine | L-carnitine + tiglyl-CoA <-> CoA + Tiglyl Carnitine | cytosol | - | CPT1A or CPT1C or CPT1B | 8930414, 14518824
Transport of Tiglyl Carnitine into the Extra Cellular Fluid | Tiglyl Carnitine [cytosol] -> Tiglyl Carnitine [extracellular] | several | - | - | 20157782 Closed in the default model.
Production of Hexanoylcarnitine | hexanoyl-CoA + L-carnitine -> CoA + Hexanoyl Carnitine | cytosol | - | CPT1A or CPT1C or CPT1B | 8214594, 8496747, 8491807 Closed in the default model.
Transport of Hexanoyl Carnitine into the Extra Cellular Fluid | Hexanoyl Carnitine [cytosol] -> Hexanoyl Carnitine [extracellular] | several | - | - | 19720082 Closed in the default model.
Production of Adipoylcarnitine | L-carnitine + Adipoyl Coenzyme A -> CoA + Adipoyl Carnitine | cytosol | - | CPT1A or CPT1C or CPT1B | - Closed in the default model.
Transport of Adipoyl Carnitine into Cytosol | Adipoyl Carnitine [peroxisome] <-> Adipoyl Carnitine [cytosol] | several | - | SLC25A20 | 18264800
Transport of Adipoyl Carnitine into the Extra Cellular Fluid | Adipoyl Carnitine [cytosol] -> Adipoyl Carnitine [extracellular] | several | - | - | 19720082 Closed in the default model.
Production of Suberylcarnitine | L-carnitine + Suberyl Coenzyme A -> CoA + Suberyl Carnitine | cytosol | - | CPT1A or CPT1C or CPT1B | - Closed in the default model.
Transport of Suberyl Carnitine into the Extra Cellular Space | Suberyl Carnitine [cytosol] -> Suberyl Carnitine [extracellular] | several | - | - | 6959231 Closed in the default model.
Transport of Suberyl Carnitine into Cytosol | Suberyl Carnitine [peroxisome] <-> Suberyl Carnitine [cytosol] | several | - | SLC25A20 | 18264800
Formation of Dodecanedioyl Carnitine | L-carnitine + Dodecanedioyl Coenzyme A -> CoA + Dodecanedioyl Carnitine | cytosol | - | CPT1A or CPT1C or CPT1B | 16146704 Closed in the default model.
Excretion of Dodecanedioyl Carnitine | Dodecanedioyl Carnitine [cytosol] -> Dodecanedioyl Carnitine [extracellular] | several | - | - | 16146704 Closed in the default model.
Transport of Dodecanedioyl Carnitine into Cytosol | Dodecanedioyl Carnitine [peroxisome] <-> Dodecanedioyl Carnitine [cytosol] | several | - | SLC25A20 | 18264800
Malonylcoa->Malonylcarnitine | L-carnitine + malonyl-CoA -> CoA + Malonyl Carnitine | cytosol | - | CPT1A or CPT1C or CPT1B | 12651823, 18192268 Closed in the default model.
Transport of Malonyl Carnitine into Extra Cellular Space | Malonyl Carnitine [cytosol] -> Malonyl Carnitine [extracellular] | several | - | - | 19720082 Closed in the default model.
Succ->C4Dcc | L-carnitine + succinyl-CoA <-> CoA + Succinyl Carnitine | cytosol | - | CPT1A or CPT1C or CPT1B | 15060085
Transport of Succinyl Carnitine into Cytosol | Succinyl Carnitine [peroxisome] <-> Succinyl Carnitine [cytosol] | several | - | SLC25A20 | 18264800
Transport of Succinyl Carnitine into the Extra Cellular Space | Succinyl Carnitine [cytosol] -> Succinyl Carnitine [extracellular] | several | - | - | 9266369 Closed in the default model.
Production of Glutaryl Carnitine | H+ + L-carnitine + glutaryl-CoA <-> CoA + Glutaryl Carnitine | cytosol | - | CPT1A or CPT1C or CPT1B | 16602100
Transport of Glutaryl Carnitine into the Extra Cellular Fluid | Glutaryl Carnitine [cytosol] -> Glutaryl Carnitine [extracellular] | several | - | - | 19720082 Closed in the default model.
(3-Hydroxyisovalerylcoa->3-Hydroxyisovalerylcarnitine) | L-carnitine + 3-Hydroxyisovaleryl Coenzyme A <-> CoA + 3-Hydroxy-Isovaleryl Carnitine | cytosol | - | CPT1A or CPT1C or CPT1B | 8582058
Transport of 3-Hydroxy-Isovaleryl Carnitine into Extra Cellular Space | 3-Hydroxy-Isovaleryl Carnitine [cytosol] -> 3-Hydroxy-Isovaleryl Carnitine [extracellular] | several | - | - | 19720082 Closed in the default model.
Transport of 11-Octadecenoyl Carnitine into the Mitochondrial Matrix | L-carnitine + 11-Octadecenoyl Coenzyme A <-> CoA + 11-Octadecenoyl Carnitine | cytosol | - | CPT1A or CPT1C or CPT1B | -
Transport of 11-Octadecenoyl Carnitine into the Mitochondrial Matrix | 11-Octadecenoyl Carnitine [cytosol] <-> 11-Octadecenoyl Carnitine [mitochondria] | several | - | SLC25A20 | -
Transport of 11-Octadecenoyl Carnitine into the Mitochondrial Matrix | CoA + 11-Octadecenoyl Carnitine <-> L-carnitine + 11-Octadecenoyl Coenzyme A | mitochondria | - | CPT2 | -
Beta Oxidation Fatty Acid | 5 CoA + 4 FAD + 5 H2O + 5 NAD+ + 11-Octadecenoyl Coenzyme A -> 5 acetyl-CoA + 4 FADH2 + 5 H+ + 5 NADH + octanoyl-CoA | mitochondria | 4.2.1.74 | ACADM or ACADS | -
Fatty Acid Beta Oxidation (C18:1->C16:1), Mitochondrial | CoA + FAD + H2O + NAD+ + 11-Octadecenoyl Coenzyme A -> acetyl-CoA + FADH2 + H+ + NADH + palmitoleoyl-CoA | mitochondria | - | ACADVL and HADHA and HADHB | 20195903, 20490924, 17143551
Beta Oxidation Fatty Acid | 4 CoA + 3 FAD + 4 H2O + 4 NAD+ + palmitoleoyl-CoA -> 4 acetyl-CoA + 3 FADH2 + 4 H+ + 4 NADH + octanoyl-CoA | mitochondria | 4.2.1.74 | ACADM or ACADS | -
Fatty Acid Beta Oxidation (C16:1->C14:1), Mitochondrial | CoA + FAD + H2O + NAD+ + palmitoleoyl-CoA -> acetyl-CoA + FADH2 + H+ + NADH + 7-Tetradecenoyl Coenzyme A | mitochondria | - | ACADVL and HADHA and HADHB | 20195903, 20490924, 17143551
Fatty Acid Beta Oxidation (C14:1->C12:1), Mitochondrial | CoA + FAD + H2O + NAD+ + 7-Tetradecenoyl Coenzyme A -> acetyl-CoA + FADH2 + H+ + NADH + 5-Dodecenoyl Coenzyme A | mitochondria | - | ACADVL and HADHA and HADHB | 20195903, 20490924, 17143551
Fatty Acid Beta Oxidation (C12:1->C10:1), Mitochondrial | CoA + FAD + H2O + NAD+ + 5-Dodecenoyl Coenzyme A -> acetyl-CoA + FADH2 + H+ + NADH + trans-3-decenoyl-CoA | mitochondria | - | ACADM and ECHS1 and HADH and ACAA2 | 20195903, 20490924, 17143551
Fatty Acid Beta Oxidation (C14:1->C14:1Oh), Mitochondrial | FAD + H2O + 7-Tetradecenoyl Coenzyme A -> FADH2 + 3-Hydroxy Tetradecenoyl-7 Coenzyme A | mitochondria | - | ACADVL and HADHA | 21281499
Transport of 3-Hydroxytetradecenoyl Coenzyme A from Mitochondria into Cytosol | 3-Hydroxy Tetradecenoyl-7 Coenzyme A [mitochondria] <-> 3-Hydroxy Tetradecenoyl-7 Coenzyme A [cytosol] | several | - | DBI | 20511713, 11859412, 16908521, 8001684
Production of 3-Hydroxyhexadecenoylcoa | FAD + H2O + palmitoleoyl-CoA -> FADH2 + 3-Hydroxyhexadecenoyl Coenzyme A | mitochondria | - | ACADVL and HADHA | 9510849, 10657369
Transport of 3-Hydroxyhexadecenoylcoa from Mitochondria into the Cytosol | 3-Hydroxyhexadecenoyl Coenzyme A [mitochondria] <-> 3-Hydroxyhexadecenoyl Coenzyme A [cytosol] | several | - | DBI | 20511713, 11859412, 16908521, 8001684
Beta Oxidation of Fatty Acid | 5 CoA + 2 FAD + 5 H2O + linolenoyl-CoA + 5 NAD+ -> 5 acetyl-CoA + 2 FADH2 + 5 H+ + 5 NADH + octanoyl-CoA | mitochondria | 4.2.1.74 | ACADM or ACADS | -
Fatty Acid Beta Oxidation (C18:3->C16:3), Mitochondrial | CoA + FAD + H2O + linolenoyl-CoA + NAD+ -> acetyl-CoA + FADH2 + H+ + NADH + 7,10,13-Hexadecatrienoyl Coenzyme A | mitochondria | - | ACADVL and HADHA and HADHB | 20195903, 20490924, 17143551
Fatty Acid Beta Oxidation (C16:3->C14:3), Mitochondrial | CoA + FAD + H2O + NAD+ + 7,10,13-Hexadecatrienoyl Coenzyme A -> acetyl-CoA + FADH2 + H+ + NADH + 5,8,11-Tetradecatrienoyl Coenzyme A | mitochondria | - | ACADVL and HADHA and HADHB | 20195903, 20490924, 17143551
Fatty Acid Beta Oxidation (C14:3->C12:3), Mitochondrial | CoA + FAD + H2O + NAD+ + 5,8,11-Tetradecatrienoyl Coenzyme A -> acetyl-CoA + FADH2 + H+ + NADH + 3,6,9-Dodecatrienoyl Coenzyme A | mitochondria | - | ACADVL and HADHA and HADHB | 20195903, 20490924, 17143551
Isomerization (C12:3), Mitochondrial | 3,6,9-Dodecatrienoyl Coenzyme A -> 2,6,9-Dodecatrienoyl Coenzyme A | mitochondria | - | ECI1 | 15351645
Fatty Acid Beta Oxidation (C12:3->C10:2), Mitochondrial | CoA + H2O + NAD+ + 2,6,9-Dodecatrienoyl Coenzyme A -> acetyl-CoA + H+ + NADH + 4,7-Decadienoyl Coenzyme A | mitochondria | - | ECHS1 and HADH and ACAA2 | 20195903, 20490924, 17143551
Fatty Acid Beta Oxidation (C10:2->C10:3), Mitochondrial | FAD + 4,7-Decadienoyl Coenzyme A -> FADH2 + 2,4,7-Decatrienoyl Coenzyme A | mitochondria | - | ACADM | 15337167
Fatty Acid Beta Oxidation (C10:3->C10:2), Mitochondrial | H+ + NADPH + 2,4,7-Decatrienoyl Coenzyme A -> NADP+ + 3,7-Decadienoyl Coenzyme A | mitochondria | - | DECR1 | 7818482
Isomerization (C10:2), Mitochondrial | 3,7-Decadienoyl Coenzyme A -> 2,7-Decadienoyl Coenzyme A | mitochondria | - | ECI1 | 15351645
Fatty Acid Beta Oxidation (C10:2->C8:1), Mitochondrial | CoA + H2O + NAD+ + 2,7-Decadienoyl Coenzyme A -> acetyl-CoA + H+ + NADH + 5-Octenoyl Coenzyme A | mitochondria | - | ECHS1 and HADH and ACAA2 | 20195903, 20490924, 17143551
Fatty Acid Beta Oxidation (C8:1->C6:1), Mitochondrial | CoA + FAD + H2O + NAD+ + 5-Octenoyl Coenzyme A -> acetyl-CoA + FADH2 + H+ + NADH + 3-Hexenoyl Coenzyme A | mitochondria | - | ACADM and ECHS1 and HADH and ACAA2 | 20195903, 20490924, 17143551
Isomerization (C6:1), Mitochondrial | 3-Hexenoyl Coenzyme A -> (2E)-hexenoyl-CoA | mitochondria | - | ECI1 | 15351645
Hydrolysis of 7, 10, 13-Hexadecatrienoylcoa to 7, 10, 13-Hexadecatrienoic Acid | H2O + 7,10,13-Hexadecatrienoyl Coenzyme A -> CoA + H+ + (Z,Z,Z)-7,10,13-Hexadecatrienoic Acid | mitochondria | 3.1.2.2 | ACOT7 or ACOT8 or ACOT13 or ACOT2 | 11755680
Beta Oxidation Fatty Acid | 5 CoA + 4 FAD + 5 H2O + 5 NAD+ + oleoyl-CoA -> 5 acetyl-CoA + 4 FADH2 + 5 H+ + 5 NADH + octanoyl-CoA | mitochondria | 4.2.1.74 | ACADM or ACADS | -
Fatty-Acid- Coenzyme A Ligase | ATP + CoA + Phytanate <-> AMP + phytanoyl-CoA + PPi | cytosol | 6.2.1.3 | SLC27A2 | -
Fatty-Acid- Coenzyme A Ligase (Butanoate), Mitochondrial | ATP + CoA + butyrate -> AMP + butyryl-CoA + PPi | mitochondria | 6.2.1.2 | ACSM1 | 11470804, 3297476
Beta Oxidation of Long Chain Fatty Acid (Odd Chain) | 7 CoA + 7 FAD + 7 H2O + heptadecanoyl-CoA + 7 NAD+ -> 7 acetyl-CoA + 7 FADH2 + 7 H+ + 7 NADH + propanoyl-CoA | mitochondria | 1.3.99.3 | ACADM | 2565344
Beta Oxidation of Fatty Acid | 5 CoA + 3 FAD + 5 H2O + linoleoyl-CoA + 5 NAD+ -> 5 acetyl-CoA + 3 FADH2 + 5 H+ + 5 NADH + octanoyl-CoA | mitochondria | 4.2.1.74 | ACADM or ACADS | -
Beta Oxidation of Fatty Acid | (6Z,9Z)-octadecadienoyl-CoA + 5 CoA + 3 FAD + 5 H2O + 5 NAD+ -> 5 acetyl-CoA + 3 FADH2 + 5 H+ + 5 NADH + octanoyl-CoA | mitochondria | 4.2.1.74 | ACADM or ACADS | -
Beta Oxidation of Long Chain Fatty Acid | CoA + eicosanoyl-CoA + FAD + H2O + NAD+ -> acetyl-CoA + FADH2 + H+ + NADH + stearoyl-CoA | mitochondria | 4.2.1.74 | ACADM or ACADS | -
Beta Oxidation of Long Chain Fatty Acid | CoA + FAD + H2O + NAD+ + stearoyl-CoA -> acetyl-CoA + FADH2 + H+ + NADH + palmitoyl-CoA | mitochondria | 1.3.99.3 | ACADM or ACADS | 2565344, 3035565
Beta Oxidation of Long Chain Fatty Acid | 7 CoA + 7 FAD + 7 H2O + 7 NAD+ + palmitoyl-CoA -> 8 acetyl-CoA + 7 FADH2 + 7 H+ + 7 NADH | mitochondria | 1.3.99.3 | ACADM or ACADS | 2565344, 3035565
Beta Oxidation of Long Chain Fatty Acid | 4 CoA + 4 FAD + 4 H2O + 4 NAD+ + palmitoyl-CoA -> 4 acetyl-CoA + 4 FADH2 + 4 H+ + 4 NADH + octanoyl-CoA | mitochondria | 4.2.1.74 | ACADM or ACADS | -
Palmitoyl Coenzyme A:Oxygen 2-Oxidoreductase | palmitoyl-CoA + ubiquinone -> (2E)-hexadecenoyl-CoA + ubiquinol | mitochondria | 1.3.99.3 | ACADVL or ACOX3 or ACADL or ACADM or ACOX1 | 17603022, 1774065, 3597357, 6240978, 7876265
Fatty Acid Beta Oxidation (C16->C14), Mitochondrial | CoA + FAD + H2O + NAD+ + palmitoyl-CoA -> acetyl-CoA + FADH2 + H+ + myristoyl-CoA + NADH | mitochondria | - | ACADVL and HADHA and HADHB | 20195903, 20490924, 17143551
Beta Oxidation of Long Chain Fatty Acid | 6 CoA + 6 FAD + 6 H2O + myristoyl-CoA + 6 NAD+ -> 7 acetyl-CoA + 6 FADH2 + 6 H+ + 6 NADH | mitochondria | 1.3.99.3 | ACADM or ACADS | 2565344
Trans-Tetradec-2-Enoyl Coenzyme A Reductase | myristoyl-CoA + NADP+ <-> (2E)-tetradecenoyl-CoA + H+ + NADPH | mitochondria | 1.3.1.38 | PECR or MECR | 12654921
Acyl-CoA Oxidase | myristoyl-CoA + ubiquinone -> (2E)-tetradecenoyl-CoA + ubiquinol | mitochondria | 1.3.3.6 | ACOX3 or ACOX1 | 17603022, 1774065, 3597357, 6240978, 7876265
Fatty Acid Beta Oxidation (C14->C12), Mitochondrial | CoA + FAD + H2O + myristoyl-CoA + NAD+ -> acetyl-CoA + FADH2 + H+ + lauroyl-CoA + NADH | mitochondria | - | ACADVL and HADHA and HADHB | 20195903, 20490924, 17143551
Trans-Dodec-2-Enoyl Coenzyme A Reductase | lauroyl-CoA + NADP+ <-> (2E)-dodecenoyl-CoA + H+ + NADPH | mitochondria | 1.3.1.38 | PECR or MECR | 12654921
Acyl-CoA Oxidase | lauroyl-CoA + ubiquinone -> (2E)-dodecenoyl-CoA + ubiquinol | mitochondria | 1.3.3.6 | ACOX3 or ACOX1 | 17603022, 1774065, 3597357, 6240978, 7876265
Fatty Acid Beta Oxidation (C12->C10), Mitochondrial | CoA + FAD + H2O + lauroyl-CoA + NAD+ -> acetyl-CoA + decanoyl-CoA + FADH2 + H+ + NADH | mitochondria | - | ACADM and ECHS1 and HADH and ACAA2 | 20195903, 20490924, 17143551
Trans-Dec-2-Enoyl Coenzyme A Reductase | decanoyl-CoA + NADP+ <-> (2E)-decenoyl-CoA + H+ + NADPH | mitochondria | 1.3.1.38 | PECR or MECR | 12654921
Fatty Acid Beta Oxidation (C10:1->C8), Mitochondrial | (2E)-decenoyl-CoA + CoA + H2O + NAD+ -> acetyl-CoA + H+ + NADH + octanoyl-CoA | mitochondria | - | ECHS1 and HADH and ACAA2 | 20195903, 20490924, 17143551
Acyl-CoA Oxidase | decanoyl-CoA + ubiquinone -> (2E)-decenoyl-CoA + ubiquinol | mitochondria | 1.3.3.6 | ACOX3 or ACOX1 | 17603022, 1774065, 3597357, 6240978, 7876265
Fatty Acid Beta Oxidation (C10->Ohc10), Mitochondrial | decanoyl-CoA + FAD + H2O -> (S)-hydroxydecanoyl-CoA + FADH2 | mitochondria | - | ACADM and ECHS1 | 1730577, 1912723, 7318031
Transport of (S)-3-Hydroxydecanoyl Coenzyme A from Mitochondria into the Cytosol | (S)-hydroxydecanoyl-CoA [mitochondria] <-> (S)-hydroxydecanoyl-CoA [cytosol] | several | - | DBI | 20511713, 11859412, 16908521, 8001684
Fatty Acid Beta Oxidation (C10->C8), Mitochondrial | CoA + decanoyl-CoA + FAD + H2O + NAD+ -> acetyl-CoA + FADH2 + H+ + NADH + octanoyl-CoA | mitochondria | - | ACADM and ECHS1 and HADH and ACAA2 | 20195903, 20490924, 17143551
Fatty Acid Beta Oxidation (C12->Ohc12), Mitochondrial | FAD + H2O + lauroyl-CoA -> (S)-3-hydroxydodecanoyl-CoA + FADH2 | mitochondria | - | ACADM and ECHS1 | 1730577